One subsystem of Andres (Talon-Jost/SynCom), a genome-scale metabolic model of an organism or community that the file does not name: 7 reactions and 5 genes.

1. L-Cysteine hydrogen-sulfide-lyase (deaminating; pyruvate-forming), EC 4.4.1.13, 4.4.1.6, 4.4.1.8
   H2O + L-Cysteine => H+ + Pyruvate + NH3 + H2S  (cytosol)
   Genes: gnl_DSMZ_unitig_0_quiver_consensus_2224877_2225908 or gnl_DSMZ_unitig_0_quiver_consensus_4082513_4083709 or gnl_DSMZ_unitig_0_quiver_consensus_586561_585299
   KEGG R00782; MetaNetX MNXR96994

2. L-Cystine L-Cysteine-lyase (deaminating), EC 4.4.1.13, 4.4.1.6, 4.4.1.8
   H2O + L-Cystine <=> Pyruvate + NH3 + Thiocysteine  (cytosol)
   Genes: gnl_DSMZ_unitig_0_quiver_consensus_2224877_2225908 or gnl_DSMZ_unitig_0_quiver_consensus_4082513_4083709 or gnl_DSMZ_unitig_0_quiver_consensus_586561_585299
   KEGG R02408; MetaNetX MNXR96943

3. Cystathionine L-homocysteine-lyase (deaminating), EC 4.4.1.13, 4.4.1.6, 4.4.1.8
   H2O + Cystathionine => Pyruvate + NH3 + Homocysteine  (cytosol)
   Genes: gnl_DSMZ_unitig_0_quiver_consensus_2224730_2225908 or gnl_DSMZ_unitig_0_quiver_consensus_4082513_4083709 or gnl_DSMZ_unitig_0_quiver_consensus_586552_585299

4. Selenocystathionine L-homocysteine-lyase (deaminating), EC 4.4.1.13, 4.4.1.6, 4.4.1.8
   H2O + Selenocystathionine => Pyruvate + NH3 + Selenohomocysteine  (cytosol)
   Genes: gnl_DSMZ_unitig_0_quiver_consensus_2224730_2225908 or gnl_DSMZ_unitig_0_quiver_consensus_4082513_4083709 or gnl_DSMZ_unitig_0_quiver_consensus_586552_585299
   KEGG R04941; MetaNetX MNXR104316

5. S-Alkyl-L-cysteine alkylthiol-lyase (deaminating), EC 4.4.1.13, 4.4.1.6, 4.4.1.8
   H2O + H+ + S-Alkyl-L-cysteine => Pyruvate + NH3 + Alkyl thiol  (cytosol)
   Genes: gnl_DSMZ_unitig_0_quiver_consensus_2224730_2225908 or gnl_DSMZ_unitig_0_quiver_consensus_4082513_4083709 or gnl_DSMZ_unitig_0_quiver_consensus_586552_585299
   KEGG R02953; MetaNetX MNXR107849

6. RS-CH2-CH(NH3+)COO- thiol-lyase (deaminating), EC 4.4.1.13, 4.4.1.6, 4.4.1.8
   H2O + H+ + S-Aryl-L-cysteine => Pyruvate + NH3 + RSH  (cytosol)
   Genes: gnl_DSMZ_unitig_0_quiver_consensus_2224730_2225908 or gnl_DSMZ_unitig_0_quiver_consensus_4082513_4083709 or gnl_DSMZ_unitig_0_quiver_consensus_586552_585299
   KEGG R03528; MetaNetX MNXR108231

7. L-cystathionine L-homocysteine-lyase (deaminating; pyruvate-forming), EC 4.4.1.13, 4.4.1.6, 4.4.1.8
   H2O + (2R)-2-azaniumyl-4-{[(2R)-2-azaniumyl-2-carboxylatoethyl]sulfanyl}butanoate => Pyruvate + NH3 + Homocysteine  (cytosol)
   Genes: gnl_DSMZ_unitig_0_quiver_consensus_2224730_2225908 or gnl_DSMZ_unitig_0_quiver_consensus_4082513_4083709 or gnl_DSMZ_unitig_0_quiver_consensus_586552_585299

Genes: gnl_DSMZ_unitig_0_quiver_consensus_2224877_2225908, gnl_DSMZ_unitig_0_quiver_consensus_4082513_4083709, gnl_DSMZ_unitig_0_quiver_consensus_586561_585299, gnl_DSMZ_unitig_0_quiver_consensus_2224730_2225908, gnl_DSMZ_unitig_0_quiver_consensus_586552_585299

Subsystem: glucosinolate biosynthesis from tetrahomomethionine